One subsystem of cochliobolus_maize_leaf_community (niazchebuet/mazie_CH), a genome-scale metabolic model of an organism or community that the file does not name: 45 reactions and 30 genes.
The model file names no subsystems; reactions are grouped by the subsystem or pathway that their identifiers have in BiGG, VMH, KEGG or MetaCyc, so a group may be only a fragment of its pathway.

reaction | equation | compartment | EC | gene rule | PMID
Spermidine synthase | Putrescine + S-Adenosylmethioninamine → 5'-S-methyl-5'-thioadenosine + Spermidine + Intracellular protons | cytosol | 2.5.1.16 | 372646 | -
malonyl-CoA carboxy-lyase (acetyl-CoA-forming) | CO2 + Acetyl-CoA → Malonyl-CoA | compartment p | - | GRMZM2G043501 | -
malonyl-CoA carboxy-lyase (acetyl-CoA-forming) | Malonyl-CoA → Acetyl-CoA + CO2 | q | - | GRMZM2G043501 | -
L-aspartate 1-carboxy-lyase (beta-alanine-forming) | L-Aspartate → B-Alanine + CO2 | cytosol | - | GRMZM2G055452 | -
L-aspartate 1-carboxy-lyase (beta-alanine-forming) | L-Aspartate → B-Alanine + CO2 | mitochondrion | - | GRMZM2G055452 | -
beta-alanine 2-oxoglutarate aminotransferase | 2-Ketoglutarate + B-Alanine ⇌ Glt + 3-Oxopropanoate | mitochondrion | - | GRMZM5G891209 | -
3-Oxopropanoate NAD+ oxidoreductase (decarboxylating, CoA-acetylating) | 3-Oxopropanoate + NAD + CoA → H+ + NADH + Acetyl-CoA + CO2 | mitochondrion | - | GRMZM2G001898 | -
malonyl-CoA carboxy-lyase (acetyl-CoA-forming) | Acetyl-CoA + CO2 → Malonyl-CoA | mitochondrion | - | GRMZM2G043501 | -
3-Oxopropanoate NADP+ oxidoreductase (decarboxylating, CoA-acetylating) | CoA + NADP + 3-Oxopropanoate ⇌ H+ + Acetyl-CoA + CO2 + NADPH | mitochondrion | - | GRMZM2G001898 | -
L-Alanine 3-oxopropanoate aminotransferase | L-Alanine + 3-Oxopropanoate → Pyruvate + B-Alanine | mitochondrion | - | GRMZM2G093900 or GRMZM2G127350 or GRMZM2G107739 or GRMZM2G127350 or GRMZM2G010211 or GRMZM2G127350 or GRMZM2G030571 or GRMZM2G107739 or GRMZM2G010211 or GRMZM2G107739 or GRMZM2G030571 or GRMZM2G010211 or GRMZM2G030571 | -
3-Oxopropanoate hydro-lyase | 3-Oxopropanoate ⇌ Propynoate + H2O | mitochondrion | - | - | -
L-aspartate 1-carboxy-lyase (beta-alanine-forming) | L-Aspartate → CO2 + B-Alanine | compartment p | - | GRMZM2G055452 | -
(R)-Pantoate beta-alanine ligase (AMP-forming) | ATP + B-Alanine + (R)-Pantoate → Pantothenate + Diphosphate + AMP | compartment p | - | GRMZM2G012260 or GRMZM5G876146 | -
L-aspartate 1-carboxy-lyase (beta-alanine-forming) | L-Aspartate → B-Alanine + CO2 | compartment x | - | GRMZM2G055452 | -
L-aspartate 1-carboxy-lyase (beta-alanine-forming) | L-Aspartate → B-Alanine + CO2 | d | - | GRMZM2G055452 | -
L-aspartate 1-carboxy-lyase (beta-alanine-forming) | L-Aspartate → B-Alanine + CO2 | nucleus | - | GRMZM2G055452 | -
L-aspartate 1-carboxy-lyase (beta-alanine-forming) | L-Aspartate → CO2 + B-Alanine | q | - | GRMZM2G055452 | -
beta-alanine 2-oxoglutarate aminotransferase | B-Alanine + 2-Ketoglutarate ⇌ Glt + 3-Oxopropanoate | q | - | GRMZM5G891209 | -
3-Oxopropanoate NAD+ oxidoreductase (decarboxylating, CoA-acetylating) | 3-Oxopropanoate + NAD + CoA → NADH + Acetyl-CoA + CO2 + H+ | q | - | GRMZM2G001898 | -
3-Oxopropanoate hydro-lyase | 3-Oxopropanoate ⇌ Propynoate + H2O | q | - | - | -
3-Oxopropanoate NAD+ oxidoreductase (decarboxylating, CoA-acetylating) | 3-Oxopropanoate + CoA + NAD → CO2 + H+ + NADH + Acetyl-CoA | cytosol | - | GRMZM2G001898 | -
malonyl-CoA carboxy-lyase (acetyl-CoA-forming) | CO2 + Acetyl-CoA → Malonyl-CoA | cytosol | - | GRMZM2G043501 | -
3-Oxopropanoate NADP+ oxidoreductase (decarboxylating, CoA-acetylating) | CoA + NADP + 3-Oxopropanoate ⇌ CO2 + H+ + NADPH + Acetyl-CoA | cytosol | - | GRMZM2G001898 | -
3-Oxopropanoate NAD+ oxidoreductase (decarboxylating, CoA-acetylating) | 3-Oxopropanoate + CoA + NAD → CO2 + H+ + NADH + Acetyl-CoA | d | - | GRMZM2G001898 | -
L-Alanine 3-oxopropanoate aminotransferase | 3-Oxopropanoate + L-Alanine → Pyruvate + B-Alanine | nucleus | - | GRMZM2G093900 or GRMZM2G127350 or GRMZM2G107739 or GRMZM2G127350 or GRMZM2G010211 or GRMZM2G127350 or GRMZM2G030571 or GRMZM2G107739 or GRMZM2G010211 or GRMZM2G107739 or GRMZM2G030571 or GRMZM2G010211 or GRMZM2G030571 | -
beta-alanine 2-oxoglutarate aminotransferase | Glt + 3-Oxopropanoate → 2-Ketoglutarate + B-Alanine | nucleus | - | GRMZM5G891209 | -
propanoyl-CoA electron-transfer flavoprotein 2,3-oxidoreductase | FAD + Propanoyl-CoA ⇌ FADH2 + Acrylyl-CoA | mitochondrion | - | GRMZM2G001297 | -
propanoyl-CoA electron-transfer flavoprotein 2,3-oxidoreductase | Acrylyl-CoA + FADH2 → FAD + Propanoyl-CoA | compartment p | - | GRMZM2G001297 | -
propanoyl-CoA electron-transfer flavoprotein 2,3-oxidoreductase | FAD + Propanoyl-CoA ⇌ Acrylyl-CoA + FADH2 | compartment x | - | GRMZM2G001297 | -
3-Hydroxypropionyl-CoA hydro-lyase | H2O + Acrylyl-CoA → 3-Hydroxy-Propionyl-CoA | compartment x | - | GRMZM2G132903 or GRMZM2G094655 | -
rxn02261 | H2O + 3-Hydroxy-Propionyl-CoA → CoA + 3-Hydroxy-Propionate | compartment x | - | GRMZM2G181227 or GRMZM2G047564 or GRMZM2G181227 or GRMZM5G854571 or GRMZM2G181227 or AC234154.1_FGP007 or GRMZM2G181227 or GRMZM2G042818 or GRMZM2G181227 or GRMZM2G034153 or GRMZM2G181227 or GRMZM2G115630 or GRMZM2G181227 or GRMZM2G000092 or GRMZM2G181227 or GRMZM2G107741 or GRMZM2G047564 or GRMZM5G854571 or GRMZM2G047564 or AC234154.1_FGP007 or GRMZM2G047564 or GRMZM2G042818 or GRMZM2G047564 or GRMZM2G034153 or GRMZM2G047564 or GRMZM2G115630 or GRMZM2G047564 or GRMZM2G000092 or GRMZM2G047564 or GRMZM2G107741 or GRMZM5G854571 or AC234154.1_FGP007 or GRMZM5G854571 or GRMZM2G042818 or GRMZM5G854571 or GRMZM2G034153 or GRMZM5G854571 or GRMZM2G115630 or GRMZM5G854571 or GRMZM2G000092 or GRMZM5G854571 or GRMZM2G107741 or AC234154.1_FGP007 or GRMZM2G042818 or AC234154.1_FGP007 or GRMZM2G034153 or AC234154.1_FGP007 or GRMZM2G115630 or AC234154.1_FGP007 or GRMZM2G000092 or AC234154.1_FGP007 or GRMZM2G107741 or GRMZM2G042818 or GRMZM2G034153 or GRMZM2G042818 or GRMZM2G115630 or GRMZM2G042818 or GRMZM2G000092 or GRMZM2G042818 or GRMZM2G107741 or GRMZM2G034153 or GRMZM2G115630 or GRMZM2G034153 or GRMZM2G000092 or GRMZM2G034153 or GRMZM2G107741 or GRMZM2G115630 or GRMZM2G000092 or GRMZM2G115630 or GRMZM2G107741 or GRMZM2G000092 or GRMZM2G107741 | -
3-hydroxypropanoate NAD+ oxidoreductase | 3-Hydroxy-Propionate + NAD → H+ + NADH + 3-Oxopropanoate | compartment x | - | - | -
3-Oxopropanoate NAD+ oxidoreductase (decarboxylating, CoA-acetylating) | 3-Oxopropanoate + CoA + NAD → H+ + NADH + Acetyl-CoA + CO2 | compartment x | - | GRMZM2G001898 | -
3-Oxopropanoate NADP+ oxidoreductase (decarboxylating, CoA-acetylating) | H+ + NADPH + Acetyl-CoA + CO2 → CoA + NADP + 3-Oxopropanoate | compartment x | - | GRMZM2G001898 | -
beta-alanine 2-oxoglutarate aminotransferase | Glt + 3-Oxopropanoate → 2-Ketoglutarate + B-Alanine | compartment x | - | GRMZM5G891209 | -
3-Oxopropanoate hydro-lyase | 3-Oxopropanoate ⇌ Propynoate + H2O | compartment x | - | - | -
propanoyl-CoA electron-transfer flavoprotein 2,3-oxidoreductase | FAD + Propanoyl-CoA ⇌ Acrylyl-CoA + FADH2 | q | - | GRMZM2G001297 | -
3-Oxopropanoate hydro-lyase | 3-Oxopropanoate ⇌ Propynoate + H2O | cytosol | - | - | -
3-Oxopropanoate hydro-lyase | 3-Oxopropanoate ⇌ Propynoate + H2O | compartment p | - | - | -
3-Oxopropanoate hydro-lyase | 3-Oxopropanoate ⇌ Propynoate + H2O | d | - | - | -
3-Oxopropanoate hydro-lyase | 3-Oxopropanoate ⇌ Propynoate + H2O | nucleus | - | - | -
primary-amine oxidase | H2O + Oxygen + 1,3-Diaminopropane → Hydrogen Peroxide + Ammonia + 3-Aminopropanal | mitochondrion | - | GRMZM2G147884 or GRMZM2G359298 or GRMZM2G147884 or GRMZM2G042660 or GRMZM2G359298 or GRMZM2G042660 | -
3-aminopropanal NAD+ oxidoreductase | 3-Aminopropanal + H2O + NAD → H+ + NADH + B-Alanine | mitochondrion | - | GRMZM2G130440 or rf2 or aldh2 | -
primary-amine oxidase | H2O + Oxygen + 1,3-Diaminopropane → Hydrogen Peroxide + Ammonia + 3-Aminopropanal | nucleus | - | GRMZM2G147884 or GRMZM2G359298 or GRMZM2G147884 or GRMZM2G042660 or GRMZM2G359298 or GRMZM2G042660 | -
3-aminopropanal NAD+ oxidoreductase | 3-Aminopropanal + H2O + NAD → H+ + NADH + B-Alanine | nucleus | - | GRMZM2G130440 or rf2 or aldh2 | -

Genes: 372646, GRMZM2G043501, GRMZM2G055452, GRMZM2G001898, GRMZM2G130440, rf2, aldh2, GRMZM2G093900, GRMZM2G127350, GRMZM2G107739, GRMZM2G010211, GRMZM2G030571, GRMZM5G891209, GRMZM2G001297, GRMZM2G012260, GRMZM5G876146, GRMZM2G132903, GRMZM2G094655, GRMZM2G147884, GRMZM2G359298, GRMZM2G042660, GRMZM2G181227, GRMZM2G047564, GRMZM5G854571, AC234154.1_FGP007, GRMZM2G042818, GRMZM2G034153, GRMZM2G115630, GRMZM2G000092, GRMZM2G107741

Subsystem: beta-Alanine metabolism